EMBL GEMs Bacillus cytotoxicus NVH 391 98: Glycolysis / Gluconeogenesis
Organism: Bacillus cytotoxicus NVH 391 98
19 reactions and 25 genes.
The model file names no subsystems; reactions are grouped by the subsystem or pathway that their identifiers have in BiGG, VMH, KEGG or MetaCyc, so a group may be only a fragment of its pathway.

reaction | equation | compartment | EC | gene rule | PMID
ENO: Enolase | D-Glycerate 2-phosphate <=> H2O + Phosphoenolpyruvate | cytosol | 4.2.1.11 | WP_012096132.1 | -
PYK: Pyruvate kinase | ADP + H+ + Phosphoenolpyruvate => ATP + Pyruvate | cytosol | 2.7.1.40 | WP_012095742.1 | -
LDH_L: L-lactate dehydrogenase | L-Lactate + NAD+ <=> H+ + NADH + Pyruvate | cytosol | 1.1.1.27 | WP_012095961.1 | -
PDH: Pyruvate dehydrogenase | CoA + NAD+ + Pyruvate => Acetyl-CoA + CO2 + NADH | cytosol | 2.3.1.12 | WP_012095128.1 and WP_012095129.1 and WP_012095130.1 and WP_012095131.1 | -
POR_syn: Pyruvate-ferredoxin oxidoreductase | CoA + Pyruvate + 2 Oxidized ferredoxin => Acetyl-CoA + CO2 + H+ + 2 Reduced ferredoxin | cytosol | 1.2.7.1, 1.2.7.11 | - | -
GCCc: Glycine-cleavage complex | NAD+ + Dihydrolipolprotein => H+ + NADH + Lipoylprotein | cytosol | 1.8.1.4 | WP_012095128.1 | -
PGM: Phosphoglycerate mutase | D-Glycerate 2-phosphate <=> 3-Phospho-D-glycerate | cytosol | 5.4.2.12 | WP_012094282.1 or WP_012094762.1 or WP_012095085.1 | -
FBA: Fructose-bisphosphate aldolase | D-Fructose 1,6-bisphosphate <=> Dihydroxyacetone phosphate + Glyceraldehyde 3-phosphate | cytosol | 4.1.2.13 | WP_012096302.1 | -
TPI: Triose-phosphate isomerase | Dihydroxyacetone phosphate <=> Glyceraldehyde 3-phosphate | cytosol | 5.3.1.1 | WP_012096134.1 | -
GAPD: Glyceraldehyde-3-phosphate dehydrogenase | Glyceraldehyde 3-phosphate + NAD+ + Phosphate <=> 3-Phospho-D-glyceroyl phosphate + H+ + NADH | cytosol | 1.2.1.59 | WP_012096136.1 | -
GAPDi_nadp: Glyceraldehyde-3-phosphate dehydrogenase (NAD(P)+) (phosphorylating) | 3-Phospho-D-glyceroyl phosphate + H+ + NADPH => Glyceraldehyde 3-phosphate + NADP+ + Phosphate | cytosol | 1.2.1.59 | WP_012095727.1 | -
FBP: Fructose-bisphosphatase | D-Fructose 1,6-bisphosphate + H2O => D-Fructose 6-phosphate + Phosphate | cytosol | 3.1.3.11 | WP_012096300.1 | -
PFK: Phosphofructokinase | ATP + D-Fructose 6-phosphate => ADP + D-Fructose 1,6-bisphosphate + H+ | cytosol | 2.7.1.11 | WP_012095743.1 | -
PGI: Glucose-6-phosphate isomerase | D-Glucose 6-phosphate <=> D-Fructose 6-phosphate | cytosol | 5.3.1.9 | WP_012095965.1 | -
G6PP: Glucose-6-phosphate phosphatase | D-Glucose 6-phosphate + H2O => D-Glucose + Phosphate | cytosol | 3.1.3.9 | WP_012096360.1 or WP_087094353.1 | -
HEX1: Hexokinase (D-glucose:ATP) | ATP + D-Glucose => ADP + D-Glucose 6-phosphate + H+ | cytosol | 2.7.1.2 | WP_012095455.1 | -
GLCP: Glycogen phosphorylase | Glycogen + Phosphate => D-Glucose 1-phosphate | cytosol | - | WP_012095955.1 | -
GLGC: Glucose-1-phosphate adenylyltransferase | ATP + D-Glucose 1-phosphate + H+ => ADPglucose + Diphosphate | cytosol | 2.7.7.27 | WP_012095959.1 or WP_041810097.1 | -
GLCS1: Glycogen synthase (ADPGlc) | ADPglucose => ADP + Glycogen + H+ | cytosol | 2.4.1.21 | WP_012093748.1 or WP_012095957.1 | -